Model Exported from COBRA Toolbox (emilpaulitz/PCM): SLIME pseudo reaction (part 2 of 2)
Organism: an organism or community that the file does not name
210 reactions.

reaction | equation | compartment | EC | gene rule | PMID
SLIMEr_1394: SLIME reaction | [GL0301] TG(18:1(9Z)/18:2(9Z,12Z)/18:0) [plastoglobuli] -> FA 18:0 chain [chloroplast] + FA 18:1(9Z) chain [chloroplast] + FA 18:2(9Z,12Z) chain [chloroplast] + TG backbone [chloroplast] | several | - | - | -
SLIMEr_1402: SLIME reaction | [GL0301] TG(18:2(9Z,12Z)/18:2(9Z,12Z)/18:0) [plastoglobuli] -> FA 18:0 chain [chloroplast] + 2 FA 18:2(9Z,12Z) chain [chloroplast] + TG backbone [chloroplast] | several | - | - | -
SLIMEr_1404: SLIME reaction | [GL0301] TG(18:1(9Z)/18:2(9Z,12Z)/18:1(9Z)) [plastoglobuli] -> 2 FA 18:1(9Z) chain [chloroplast] + FA 18:2(9Z,12Z) chain [chloroplast] + TG backbone [chloroplast] | several | - | - | -
SLIMEr_1409: SLIME reaction | [GL0301] TG(18:2(9Z,12Z)/18:3(9Z,12Z,15Z)/18:0) [plastoglobuli] -> FA 18:0 chain [chloroplast] + FA 18:2(9Z,12Z) chain [chloroplast] + FA 18:3(9Z,12Z,15Z) chain [chloroplast] + TG backbone [chloroplast] | several | - | - | -
SLIMEr_1411: SLIME reaction | [GL0301] TG(18:1(9Z)_18:2(9Z,12Z)_18:2(9Z,12Z)) [plastoglobuli] -> FA 18:1(9Z) chain [chloroplast] + 2 FA 18:2(9Z,12Z) chain [chloroplast] + TG backbone [chloroplast] | several | - | - | -
SLIMEr_1415: SLIME reaction | [GL0301] TG(18:3(9Z,12Z,15Z)/18:3(9Z,12Z,15Z)/18:0) [plastoglobuli] -> FA 18:0 chain [chloroplast] + 2 FA 18:3(9Z,12Z,15Z) chain [chloroplast] + TG backbone [chloroplast] | several | - | - | -
SLIMEr_1417: SLIME reaction | [GL0301] TG(18:1(9Z)_18:2(9Z,12Z)_18:3(9Z,12Z,15Z)) [plastoglobuli] -> FA 18:1(9Z) chain [chloroplast] + FA 18:2(9Z,12Z) chain [chloroplast] + FA 18:3(9Z,12Z,15Z) chain [chloroplast] + TG backbone [chloroplast] | several | - | - | -
SLIMEr_1419: SLIME reaction | [GL0301] TG(18:2(9Z,12Z)/18:2(9Z,12Z)/18:2(9Z,12Z)) [plastoglobuli] -> 3 FA 18:2(9Z,12Z) chain [chloroplast] + TG backbone [chloroplast] | several | - | - | -
SLIMEr_1421: SLIME reaction | [GL0301] TG(18:3(9Z,12Z,15Z)/18:3(9Z,12Z,15Z)/18:1(9Z)) [plastoglobuli] -> FA 18:1(9Z) chain [chloroplast] + 2 FA 18:3(9Z,12Z,15Z) chain [chloroplast] + TG backbone [chloroplast] | several | - | - | -
SLIMEr_1423: SLIME reaction | [GL0301] TG(18:2(9Z,12Z)_18:2(9Z,12Z)_18:3(9Z,12Z,15Z)) [plastoglobuli] -> 2 FA 18:2(9Z,12Z) chain [chloroplast] + FA 18:3(9Z,12Z,15Z) chain [chloroplast] + TG backbone [chloroplast] | several | - | - | -
SLIMEr_1425: SLIME reaction | [GL0301] TG(18:2(9Z,12Z)_18:3(9Z,12Z,15Z)_18:3(9Z,12Z,15Z)) [plastoglobuli] -> FA 18:2(9Z,12Z) chain [chloroplast] + 2 FA 18:3(9Z,12Z,15Z) chain [chloroplast] + TG backbone [chloroplast] | several | - | - | -
SLIMEr_1427: SLIME reaction | [GL0301] TG(18:3(9Z,12Z,15Z)/18:3(9Z,12Z,15Z)/18:3(9Z,12Z,15Z)) [plastoglobuli] -> 3 FA 18:3(9Z,12Z,15Z) chain [chloroplast] + TG backbone [chloroplast] | several | - | - | -
SLIMEr_145: SLIME reaction | [GP1301] CDP-DG(18:1(9Z)/16:0), prokaryotic [chloroplastMembrane] -> FA 16:0 chain [chloroplast] + FA 18:1(9Z) chain [chloroplast] + CDP-DG C34 backbone [chloroplast] | several | - | - | -
SLIMEr_1628: SLIME reaction | [FA0101] FA 16:1(7Z) [chloroplastMembrane] -> FA 16:1(7Z) chain [chloroplast] + fatty acid backbone [chloroplast] | several | - | - | -
SLIMEr_1629: SLIME reaction | [FA0101] FA 16:2(7Z,10Z) [chloroplastMembrane] -> FA 16:2(7Z,10Z) chain [chloroplast] + fatty acid backbone [chloroplast] | several | - | - | -
SLIMEr_1630: SLIME reaction | [FA0101] FA 16:3(7Z,10Z,13Z) [chloroplastMembrane] -> FA 16:3(7Z,10Z,13Z) chain [chloroplast] + fatty acid backbone [chloroplast] | several | - | - | -
SLIMEr_1631: SLIME reaction | [FA0101] FA 18:2(9Z,12Z) [chloroplastMembrane] -> FA 18:2(9Z,12Z) chain [chloroplast] + fatty acid backbone [chloroplast] | several | - | - | -
SLIMEr_1632: SLIME reaction | [FA0101] FA 18:3(9Z,12Z,15Z) [chloroplastMembrane] -> FA 18:3(9Z,12Z,15Z) chain [chloroplast] + fatty acid backbone [chloroplast] | several | - | - | -
SLIMEr_1633: SLIME reaction | [GP1001] PA(18:1(9Z)/16:0), prokaryotic [chloroplastMembrane] -> FA 16:0 chain [chloroplast] + FA 18:1(9Z) chain [chloroplast] + PA backbone [chloroplast] | several | - | - | -
SLIMEr_870: SLIME reaction | PA backbone + PA backbone + PA backbone -> PA backbone | chloroplast | - | - | -
SLIMEr_1634: SLIME reaction | [GP1001] PA(16:0/18:2(9Z,12Z)), eukaryotic [chloroplastMembrane] -> FA 16:0 chain [chloroplast] + FA 18:2(9Z,12Z) chain [chloroplast] + PA backbone [chloroplast] | several | - | - | -
SLIMEr_1635: SLIME reaction | [GP0101] PC(16:0/18:2(9Z,12Z)) [outerChloroplastEnvelopeMembrane] -> FA 16:0 chain [chloroplast] + FA 18:2(9Z,12Z) chain [chloroplast] + PC backbone [chloroplast] | several | - | - | -
SLIMEr_908: SLIME reaction | PC backbone + PC backbone -> PC backbone | chloroplast | - | - | -
SLIMEr_1636: SLIME reaction | [GP0101] PC(18:1(9Z)_18:2(9Z,12Z)) [outerChloroplastEnvelopeMembrane] -> FA 18:1(9Z) chain [chloroplast] + FA 18:2(9Z,12Z) chain [chloroplast] + PC backbone [chloroplast] | several | - | - | -
SLIMEr_1637: SLIME reaction | [GP0101] PC(18:2(9Z,12Z)/18:2(9Z,12Z)) [outerChloroplastEnvelopeMembrane] -> 2 FA 18:2(9Z,12Z) chain [chloroplast] + PC backbone [chloroplast] | several | - | - | -
SLIMEr_269: SLIME reaction | [PR010401] Chlorophyll_a -> Chlorophyll backbone + Chlorophyll-a chain + Phytyl chain | chloroplast | - | - | -
SLIMEr_270: SLIME reaction | [PR010401] Chlorophyll_b -> Chlorophyll backbone + Chlorophyll-b chain + Phytyl chain | chloroplast | - | - | -
SLIMEr_331: SLIME reaction | [GL0201] DG(16:0/16:0) [chloroplastMembrane] -> 2 FA 16:0 chain [chloroplast] + DG backbone [chloroplast] | several | - | - | -
SLIMEr_411: SLIME reaction | DG backbone + DG backbone + DG backbone -> DG backbone | chloroplast | - | - | -
SLIMEr_332: SLIME reaction | [GL0201] DG(16:1(7Z)_16:0) [chloroplastMembrane] -> FA 16:0 chain [chloroplast] + FA 16:1(7Z) chain [chloroplast] + DG backbone [chloroplast] | several | - | - | -
SLIMEr_333: SLIME reaction | [GL0201] DG(16:1(7Z)/16:1(7Z)) [chloroplastMembrane] -> 2 FA 16:1(7Z) chain [chloroplast] + DG backbone [chloroplast] | several | - | - | -
SLIMEr_334: SLIME reaction | [GL0201] DG(16:1(7Z)_16:2(7Z,10Z)) [chloroplastMembrane] -> FA 16:1(7Z) chain [chloroplast] + FA 16:2(7Z,10Z) chain [chloroplast] + DG backbone [chloroplast] | several | - | - | -
SLIMEr_335: SLIME reaction | [GL0201] DG(16:2(7Z,10Z)/16:2(7Z,10Z)) [chloroplastMembrane] -> 2 FA 16:2(7Z,10Z) chain [chloroplast] + DG backbone [chloroplast] | several | - | - | -
SLIMEr_336: SLIME reaction | [GL0201] DG(16:2(7Z,10Z)/16:3(7Z,10Z,13Z)) [chloroplastMembrane] -> FA 16:2(7Z,10Z) chain [chloroplast] + FA 16:3(7Z,10Z,13Z) chain [chloroplast] + DG backbone [chloroplast] | several | - | - | -
SLIMEr_345: SLIME reaction | [GL0201] DG(18:1(9Z)_18:2(9Z,12Z)) [chloroplastMembrane] -> FA 18:1(9Z) chain [chloroplast] + FA 18:2(9Z,12Z) chain [chloroplast] + DG backbone [chloroplast] | several | - | - | -
SLIMEr_348: SLIME reaction | [GL0201] DG(18:2(9Z,12Z)/18:2(9Z,12Z)) [chloroplastMembrane] -> 2 FA 18:2(9Z,12Z) chain [chloroplast] + DG backbone [chloroplast] | several | - | - | -
SLIMEr_350: SLIME reaction | [GL0201] DG(18:2(9Z,12Z)_18:3(9Z,12Z,15Z)) [chloroplastMembrane] -> FA 18:2(9Z,12Z) chain [chloroplast] + FA 18:3(9Z,12Z,15Z) chain [chloroplast] + DG backbone [chloroplast] | several | - | - | -
SLIMEr_352: SLIME reaction | [GL0201] DG(18:3(9Z,12Z,15Z)/18:3(9Z,12Z,15Z)) [chloroplastMembrane] -> 2 FA 18:3(9Z,12Z,15Z) chain [chloroplast] + DG backbone [chloroplast] | several | - | - | -
SLIMEr_399: SLIME reaction | [GL0201] DG(16:0/18:2(9Z,12Z)), eukaryotic [chloroplastMembrane] -> FA 16:0 chain [chloroplast] + FA 18:2(9Z,12Z) chain [chloroplast] + DG backbone [chloroplast] | several | - | - | -
SLIMEr_401: SLIME reaction | [GL0201] DG(16:0/18:3(9Z,12Z,15Z)), eukaryotic [chloroplastMembrane] -> FA 16:0 chain [chloroplast] + FA 18:3(9Z,12Z,15Z) chain [chloroplast] + DG backbone [chloroplast] | several | - | - | -
SLIMEr_403: SLIME reaction | [GL0201] DG(18:1(9Z)/16:0), prokaryotic [chloroplastMembrane] -> FA 16:0 chain [chloroplast] + FA 18:1(9Z) chain [chloroplast] + DG backbone [chloroplast] | several | - | - | -
SLIMEr_404: SLIME reaction | [GL0201] DG(18:1(9Z)/16:1(7Z)), prokaryotic [chloroplastMembrane] -> FA 16:1(7Z) chain [chloroplast] + FA 18:1(9Z) chain [chloroplast] + DG backbone [chloroplast] | several | - | - | -
SLIMEr_405: SLIME reaction | [GL0201] DG(18:1(9Z)/16:2(7Z,10Z)), prokaryotic [chloroplastMembrane] -> FA 16:2(7Z,10Z) chain [chloroplast] + FA 18:1(9Z) chain [chloroplast] + DG backbone [chloroplast] | several | - | - | -
SLIMEr_406: SLIME reaction | [GL0201] DG(18:2(9Z,12Z)/16:1(7Z)), prokaryotic [chloroplastMembrane] -> FA 16:1(7Z) chain [chloroplast] + FA 18:2(9Z,12Z) chain [chloroplast] + DG backbone [chloroplast] | several | - | - | -
SLIMEr_407: SLIME reaction | [GL0201] DG(18:2(9Z,12Z)/16:2(7Z,10Z)), prokaryotic [chloroplastMembrane] -> FA 16:2(7Z,10Z) chain [chloroplast] + FA 18:2(9Z,12Z) chain [chloroplast] + DG backbone [chloroplast] | several | - | - | -
SLIMEr_408: SLIME reaction | [GL0201] DG(18:2(9Z,12Z)/16:3(7Z,10Z,13Z)), prokaryotic [chloroplastMembrane] -> FA 16:3(7Z,10Z,13Z) chain [chloroplast] + FA 18:2(9Z,12Z) chain [chloroplast] + DG backbone [chloroplast] | several | - | - | -
SLIMEr_409: SLIME reaction | [GL0201] DG(18:3(9Z,12Z,15Z)/16:2(7Z,10Z)), prokaryotic [chloroplastMembrane] -> FA 16:2(7Z,10Z) chain [chloroplast] + FA 18:3(9Z,12Z,15Z) chain [chloroplast] + DG backbone [chloroplast] | several | - | - | -
SLIMEr_410: SLIME reaction | [GL0201] DG(18:3(9Z,12Z,15Z)/16:3(7Z,10Z,13Z)), prokaryotic [chloroplastMembrane] -> FA 16:3(7Z,10Z,13Z) chain [chloroplast] + FA 18:3(9Z,12Z,15Z) chain [chloroplast] + DG backbone [chloroplast] | several | - | - | -
SLIMEr_412: SLIME reaction | [GL0501] DGDG(16:0/16:0) [chloroplastMembrane] -> 2 FA 16:0 chain [chloroplast] + DGDG C32 backbone [chloroplast] | several | - | - | -
SLIMEr_456: SLIME reaction | DGDG C32 backbone + DGDG C34 backbone + DGDG C36 backbone -> DGDG backbone | chloroplast | - | - | -
SLIMEr_414: SLIME reaction | [GL0501] DGDG(16:0_16:1(7Z)) [chloroplastMembrane] -> FA 16:0 chain [chloroplast] + FA 16:1(7Z) chain [chloroplast] + DGDG C32 backbone [chloroplast] | several | - | - | -
SLIMEr_416: SLIME reaction | [GL0501] DGDG(16:1(7Z)/16:1(7Z)) [chloroplastMembrane] -> 2 FA 16:1(7Z) chain [chloroplast] + DGDG C32 backbone [chloroplast] | several | - | - | -
SLIMEr_418: SLIME reaction | [GL0501] DGDG(16:1(7Z)_16:2(7Z,10Z)) [chloroplastMembrane] -> FA 16:1(7Z) chain [chloroplast] + FA 16:2(7Z,10Z) chain [chloroplast] + DGDG C32 backbone [chloroplast] | several | - | - | -
SLIMEr_420: SLIME reaction | [GL0501] DGDG(16:2(7Z,10Z)/16:2(7Z,10Z)) [chloroplastMembrane] -> 2 FA 16:2(7Z,10Z) chain [chloroplast] + DGDG C32 backbone [chloroplast] | several | - | - | -
SLIMEr_422: SLIME reaction | [GL0501] DGDG(16:2(7Z,10Z)/16:3(7Z,10Z,13Z)) [chloroplastMembrane] -> FA 16:2(7Z,10Z) chain [chloroplast] + FA 16:3(7Z,10Z,13Z) chain [chloroplast] + DGDG C32 backbone [chloroplast] | several | - | - | -
SLIMEr_424: SLIME reaction | [GL0501] DGDG(18:1(9Z)_18:2(9Z,12Z)) [chloroplastMembrane] -> FA 18:1(9Z) chain [chloroplast] + FA 18:2(9Z,12Z) chain [chloroplast] + DGDG C36 backbone [chloroplast] | several | - | - | -
SLIMEr_426: SLIME reaction | [GL0501] DGDG(18:2(9Z,12Z)/18:2(9Z,12Z)) [chloroplastMembrane] -> 2 FA 18:2(9Z,12Z) chain [chloroplast] + DGDG C36 backbone [chloroplast] | several | - | - | -
SLIMEr_428: SLIME reaction | [GL0501] DGDG(18:2(9Z,12Z)_18:3(9Z,12Z,15Z)) [chloroplastMembrane] -> FA 18:2(9Z,12Z) chain [chloroplast] + FA 18:3(9Z,12Z,15Z) chain [chloroplast] + DGDG C36 backbone [chloroplast] | several | - | - | -
SLIMEr_430: SLIME reaction | [GL0501] DGDG(18:3(9Z,12Z,15Z)/18:3(9Z,12Z,15Z)) [chloroplastMembrane] -> 2 FA 18:3(9Z,12Z,15Z) chain [chloroplast] + DGDG C36 backbone [chloroplast] | several | - | - | -
SLIMEr_432: SLIME reaction | [GL0501] DGDG(16:0/18:2(9Z,12Z)), eukaryotic [chloroplastMembrane] -> FA 16:0 chain [chloroplast] + FA 18:2(9Z,12Z) chain [chloroplast] + DGDG C34 backbone [chloroplast] | several | - | - | -
SLIMEr_434: SLIME reaction | [GL0501] DGDG(16:0/18:3(9Z,12Z,15Z)), eukaryotic [chloroplastMembrane] -> FA 16:0 chain [chloroplast] + FA 18:3(9Z,12Z,15Z) chain [chloroplast] + DGDG C34 backbone [chloroplast] | several | - | - | -
SLIMEr_436: SLIME reaction | [GL0501] DGDG(18:1(9Z)/16:0), prokaryotic [chloroplastMembrane] -> FA 16:0 chain [chloroplast] + FA 18:1(9Z) chain [chloroplast] + DGDG C34 backbone [chloroplast] | several | - | - | -
SLIMEr_438: SLIME reaction | [GL0501] DGDG(18:1(9Z)/16:1(7Z)), prokaryotic [chloroplastMembrane] -> FA 16:1(7Z) chain [chloroplast] + FA 18:1(9Z) chain [chloroplast] + DGDG C34 backbone [chloroplast] | several | - | - | -
SLIMEr_440: SLIME reaction | [GL0501] DGDG(18:2(9Z,12Z)/16:0), prokaryotic [chloroplastMembrane] -> FA 16:0 chain [chloroplast] + FA 18:2(9Z,12Z) chain [chloroplast] + DGDG C34 backbone [chloroplast] | several | - | - | -
SLIMEr_442: SLIME reaction | [GL0501] DGDG(18:2(9Z,12Z)/16:1(7Z)), prokaryotic [chloroplastMembrane] -> FA 16:1(7Z) chain [chloroplast] + FA 18:2(9Z,12Z) chain [chloroplast] + DGDG C34 backbone [chloroplast] | several | - | - | -
SLIMEr_444: SLIME reaction | [GL0501] DGDG(18:1(9Z)/16:2(7Z,10Z)), prokaryotic [chloroplastMembrane] -> FA 16:2(7Z,10Z) chain [chloroplast] + FA 18:1(9Z) chain [chloroplast] + DGDG C34 backbone [chloroplast] | several | - | - | -
SLIMEr_446: SLIME reaction | [GL0501] DGDG(18:3(9Z,12Z,15Z)/16:0), prokaryotic [chloroplastMembrane] -> FA 16:0 chain [chloroplast] + FA 18:3(9Z,12Z,15Z) chain [chloroplast] + DGDG C34 backbone [chloroplast] | several | - | - | -
SLIMEr_448: SLIME reaction | [GL0501] DGDG(18:2(9Z,12Z)/16:2(7Z,10Z)), prokaryotic [chloroplastMembrane] -> FA 16:2(7Z,10Z) chain [chloroplast] + FA 18:2(9Z,12Z) chain [chloroplast] + DGDG C34 backbone [chloroplast] | several | - | - | -
SLIMEr_450: SLIME reaction | [GL0501] DGDG(18:2(9Z,12Z)/16:3(7Z,10Z,13Z)), prokaryotic [chloroplastMembrane] -> FA 16:3(7Z,10Z,13Z) chain [chloroplast] + FA 18:2(9Z,12Z) chain [chloroplast] + DGDG C34 backbone [chloroplast] | several | - | - | -
SLIMEr_452: SLIME reaction | [GL0501] DGDG(18:3(9Z,12Z,15Z)/16:2(7Z,10Z)), prokaryotic [chloroplastMembrane] -> FA 16:2(7Z,10Z) chain [chloroplast] + FA 18:3(9Z,12Z,15Z) chain [chloroplast] + DGDG C34 backbone [chloroplast] | several | - | - | -
SLIMEr_454: SLIME reaction | [GL0501] DGDG(18:3(9Z,12Z,15Z)/16:3(7Z,10Z,13Z)), prokaryotic [chloroplastMembrane] -> FA 16:3(7Z,10Z,13Z) chain [chloroplast] + FA 18:3(9Z,12Z,15Z) chain [chloroplast] + DGDG C34 backbone [chloroplast] | several | - | - | -
SLIMEr_52: SLIME reaction | [FA0101] FA 16:0 [outerChloroplastEnvelopeMembrane] -> FA 16:0 chain [chloroplast] + fatty acid backbone [chloroplast] | several | - | - | -
SLIMEr_56: SLIME reaction | [FA0101] FA 18:0 [outerChloroplastEnvelopeMembrane] -> FA 18:0 chain [chloroplast] + fatty acid backbone [chloroplast] | several | - | - | -
SLIMEr_59: SLIME reaction | [FA0101] FA 18:1(9Z) [outerChloroplastEnvelopeMembrane] -> FA 18:1(9Z) chain [chloroplast] + fatty acid backbone [chloroplast] | several | - | - | -
SLIMEr_690: SLIME reaction | [GP1005] LPA(16:0/0:0) [chloroplastMembrane] -> FA 16:0 chain [chloroplast] + LPA backbone [chloroplast] | several | - | - | -
SLIMEr_704: SLIME reaction | [GP1005] LPA(18:1(9Z)/0:0), prokaryotic [chloroplastMembrane] -> FA 18:1(9Z) chain [chloroplast] + LPA backbone [chloroplast] | several | - | - | -
SLIMEr_770: SLIME reaction | [GL0501] MGDG(16:0/16:0) [chloroplastMembrane] -> 2 FA 16:0 chain [chloroplast] + MGDG C32 backbone [chloroplast] | several | - | - | -
SLIMEr_798: SLIME reaction | MGDG C32 backbone + MGDG C34 backbone + MGDG C36 backbone -> MGDG backbone | chloroplast | - | - | -
SLIMEr_771: SLIME reaction | [GL0501] MGDG(16:0/16:1(7Z)) [chloroplastMembrane] -> FA 16:0 chain [chloroplast] + FA 16:1(7Z) chain [chloroplast] + MGDG C32 backbone [chloroplast] | several | - | - | -
SLIMEr_772: SLIME reaction | [GL0501] MGDG(16:1(7Z)/16:1(7Z)) [chloroplastMembrane] -> 2 FA 16:1(7Z) chain [chloroplast] + MGDG C32 backbone [chloroplast] | several | - | - | -
SLIMEr_773: SLIME reaction | [GL0501] MGDG(16:0/16:2(7Z,10Z)) [chloroplastMembrane] -> FA 16:0 chain [chloroplast] + FA 16:2(7Z,10Z) chain [chloroplast] + MGDG C32 backbone [chloroplast] | several | - | - | -
SLIMEr_774: SLIME reaction | [GL0501] MGDG(16:1(7Z)/16:2(7Z,10Z)) [chloroplastMembrane] -> FA 16:1(7Z) chain [chloroplast] + FA 16:2(7Z,10Z) chain [chloroplast] + MGDG C32 backbone [chloroplast] | several | - | - | -
SLIMEr_775: SLIME reaction | [GL0501] MGDG(16:0/16:3(7Z,10Z,13Z)) [chloroplastMembrane] -> FA 16:0 chain [chloroplast] + FA 16:3(7Z,10Z,13Z) chain [chloroplast] + MGDG C32 backbone [chloroplast] | several | - | - | -
SLIMEr_776: SLIME reaction | [GL0501] MGDG(16:2(7Z,10Z)/16:2(7Z,10Z)) [chloroplastMembrane] -> 2 FA 16:2(7Z,10Z) chain [chloroplast] + MGDG C32 backbone [chloroplast] | several | - | - | -
SLIMEr_777: SLIME reaction | [GL0501] MGDG(16:2(7Z,10Z)/16:3(7Z,10Z,13Z)) [chloroplastMembrane] -> FA 16:2(7Z,10Z) chain [chloroplast] + FA 16:3(7Z,10Z,13Z) chain [chloroplast] + MGDG C32 backbone [chloroplast] | several | - | - | -
SLIMEr_778: SLIME reaction | [GL0501] MGDG(18:0/18:2(9Z,12Z)) [chloroplastMembrane] -> FA 18:0 chain [chloroplast] + FA 18:2(9Z,12Z) chain [chloroplast] + MGDG C36 backbone [chloroplast] | several | - | - | -
SLIMEr_779: SLIME reaction | [GL0501] MGDG(18:0/18:3(9Z,12Z,15Z)) [chloroplastMembrane] -> FA 18:0 chain [chloroplast] + FA 18:3(9Z,12Z,15Z) chain [chloroplast] + MGDG C36 backbone [chloroplast] | several | - | - | -
SLIMEr_780: SLIME reaction | [GL0501] MGDG(18:1(9Z)/18:2(9Z,12Z)) [chloroplastMembrane] -> FA 18:1(9Z) chain [chloroplast] + FA 18:2(9Z,12Z) chain [chloroplast] + MGDG C36 backbone [chloroplast] | several | - | - | -
SLIMEr_781: SLIME reaction | [GL0501] MGDG(18:1(9Z)/18:3(9Z,12Z,15Z)) [chloroplastMembrane] -> FA 18:1(9Z) chain [chloroplast] + FA 18:3(9Z,12Z,15Z) chain [chloroplast] + MGDG C36 backbone [chloroplast] | several | - | - | -
SLIMEr_782: SLIME reaction | [GL0501] MGDG(18:2(9Z,12Z)/18:2(9Z,12Z)) [chloroplastMembrane] -> 2 FA 18:2(9Z,12Z) chain [chloroplast] + MGDG C36 backbone [chloroplast] | several | - | - | -
SLIMEr_783: SLIME reaction | [GL0501] MGDG(18:2(9Z,12Z)_18:3(9Z,12Z,15Z)) [chloroplastMembrane] -> FA 18:2(9Z,12Z) chain [chloroplast] + FA 18:3(9Z,12Z,15Z) chain [chloroplast] + MGDG C36 backbone [chloroplast] | several | - | - | -
SLIMEr_784: SLIME reaction | [GL0501] MGDG(18:3(9Z,12Z,15Z)/18:3(9Z,12Z,15Z)) [chloroplastMembrane] -> 2 FA 18:3(9Z,12Z,15Z) chain [chloroplast] + MGDG C36 backbone [chloroplast] | several | - | - | -
SLIMEr_785: SLIME reaction | [GL0501] MGDG(16:0/18:2(9Z,12Z)), eukaryotic [chloroplastMembrane] -> FA 16:0 chain [chloroplast] + FA 18:2(9Z,12Z) chain [chloroplast] + MGDG C34 backbone [chloroplast] | several | - | - | -
SLIMEr_786: SLIME reaction | [GL0501] MGDG(16:0/18:3(9Z,12Z,15Z)), eukaryotic [chloroplastMembrane] -> FA 16:0 chain [chloroplast] + FA 18:3(9Z,12Z,15Z) chain [chloroplast] + MGDG C34 backbone [chloroplast] | several | - | - | -
SLIMEr_787: SLIME reaction | [GL0501] MGDG(18:1(9Z)/16:0), prokaryotic [chloroplastMembrane] -> FA 16:0 chain [chloroplast] + FA 18:1(9Z) chain [chloroplast] + MGDG C34 backbone [chloroplast] | several | - | - | -
SLIMEr_788: SLIME reaction | [GL0501] MGDG(18:1(9Z)/16:1(7Z)), prokaryotic [chloroplastMembrane] -> FA 16:1(7Z) chain [chloroplast] + FA 18:1(9Z) chain [chloroplast] + MGDG C34 backbone [chloroplast] | several | - | - | -
SLIMEr_789: SLIME reaction | [GL0501] MGDG(18:0/16:2(7Z,10Z)), prokaryotic [chloroplastMembrane] -> FA 16:2(7Z,10Z) chain [chloroplast] + FA 18:0 chain [chloroplast] + MGDG C34 backbone [chloroplast] | several | - | - | -
SLIMEr_790: SLIME reaction | [GL0501] MGDG(18:2(9Z,12Z)/16:1(7Z)), prokaryotic [chloroplastMembrane] -> FA 16:1(7Z) chain [chloroplast] + FA 18:2(9Z,12Z) chain [chloroplast] + MGDG C34 backbone [chloroplast] | several | - | - | -
SLIMEr_791: SLIME reaction | [GL0501] MGDG(18:1(9Z)/16:2(7Z,10Z)), prokaryotic [chloroplastMembrane] -> FA 16:2(7Z,10Z) chain [chloroplast] + FA 18:1(9Z) chain [chloroplast] + MGDG C34 backbone [chloroplast] | several | - | - | -
SLIMEr_792: SLIME reaction | [GL0501] MGDG(18:0/16:3(7Z,10Z,13Z)), prokaryotic [chloroplastMembrane] -> FA 16:3(7Z,10Z,13Z) chain [chloroplast] + FA 18:0 chain [chloroplast] + MGDG C34 backbone [chloroplast] | several | - | - | -
SLIMEr_793: SLIME reaction | [GL0501] MGDG(18:2(9Z,12Z)/16:2(7Z,10Z)), prokaryotic [chloroplastMembrane] -> FA 16:2(7Z,10Z) chain [chloroplast] + FA 18:2(9Z,12Z) chain [chloroplast] + MGDG C34 backbone [chloroplast] | several | - | - | -
SLIMEr_794: SLIME reaction | [GL0501] MGDG(18:1(9Z)/16:3(7Z,10Z,13Z)), prokaryotic [chloroplastMembrane] -> FA 16:3(7Z,10Z,13Z) chain [chloroplast] + FA 18:1(9Z) chain [chloroplast] + MGDG C34 backbone [chloroplast] | several | - | - | -
SLIMEr_795: SLIME reaction | [GL0501] MGDG(18:2(9Z,12Z)/16:3(7Z,10Z,13Z)), prokaryotic [chloroplastMembrane] -> FA 16:3(7Z,10Z,13Z) chain [chloroplast] + FA 18:2(9Z,12Z) chain [chloroplast] + MGDG C34 backbone [chloroplast] | several | - | - | -
SLIMEr_796: SLIME reaction | [GL0501] MGDG(18:3(9Z,12Z,15Z)/16:2(7Z,10Z)), prokaryotic [chloroplastMembrane] -> FA 16:2(7Z,10Z) chain [chloroplast] + FA 18:3(9Z,12Z,15Z) chain [chloroplast] + MGDG C34 backbone [chloroplast] | several | - | - | -
SLIMEr_797: SLIME reaction | [GL0501] MGDG(18:3(9Z,12Z,15Z)/16:3(7Z,10Z,13Z)), prokaryotic [chloroplastMembrane] -> FA 16:3(7Z,10Z,13Z) chain [chloroplast] + FA 18:3(9Z,12Z,15Z) chain [chloroplast] + MGDG C34 backbone [chloroplast] | several | - | - | -
SLIMEr_799: SLIME reaction | [GL0401] MGMG(0:0/16:2(7Z,10Z)) -> FA 16:2(7Z,10Z) chain + MGMG backbone | chloroplast | - | - | -
SLIMEr_800: SLIME reaction | [GL0401] MGMG(0:0/16:3(7Z,10Z,13Z)) -> FA 16:3(7Z,10Z,13Z) chain + MGMG backbone | chloroplast | - | - | -
SLIMEr_801: SLIME reaction | [GL0401] MGMG(0:0/18:2(9Z,12Z)) -> FA 18:2(9Z,12Z) chain + MGMG backbone | chloroplast | - | - | -
SLIMEr_802: SLIME reaction | [GL0401] MGMG(0:0/18:3(9Z,12Z,15Z)) -> FA 18:3(9Z,12Z,15Z) chain + MGMG backbone | chloroplast | - | - | -
SLIMEr_806: SLIME reaction | [GP1001] PA(16:0/16:0) [chloroplastMembrane] -> 2 FA 16:0 chain [chloroplast] + PA backbone [chloroplast] | several | - | - | -
SLIMEr_821: SLIME reaction | [GP1001] PA(18:1(9Z)_18:2(9Z,12Z)) [chloroplastMembrane] -> FA 18:1(9Z) chain [chloroplast] + FA 18:2(9Z,12Z) chain [chloroplast] + PA backbone [chloroplast] | several | - | - | -
SLIMEr_824: SLIME reaction | [GP1001] PA(18:2(9Z,12Z)/18:2(9Z,12Z)) [chloroplastMembrane] -> 2 FA 18:2(9Z,12Z) chain [chloroplast] + PA backbone [chloroplast] | several | - | - | -